# Nucleotide metabolism - Rhipicephalus sanguineus (brown dog tick)
KEGG pathway rsan01232
Organism: Rhipicephalus sanguineus (brown dog tick) (Eukaryotes > Animals > other Arthropods > Chelicerates)
Genes are placed on KEGG's reference pathway by orthology. The organism may not use every step.
Class: Pathway map

[Deoxyribonucleotide biosynthesis, ADP/GDP/CDP/UDP => dATP/dGTP/dCTP/dUTP (module M00053, complete in this genome)]
Step 1: ADP => dADP. dADP + Thioredoxin disulfide + H2O <=> Thioredoxin + ADP (R02017, EC 1.17.4.1). Catalysed by ribonucleoside-diphosphate reductase subunit M1: RnrL (119382637); ribonucleoside-diphosphate reductase subunit M2: RnrS (119406836).
Step 2: dADP <=> dATP. ATP + dADP <=> ADP + dATP (R01137, EC 2.7.4.6). Catalysed by nucleoside-diphosphate kinase: nmdyn-D6 (119371669), 119383003, nmdyn-D7 (119385706), awd (119400386), 119400397.
Step 3: New starting compound: GDP => dGDP. dGDP + Thioredoxin disulfide + H2O <=> GDP + Thioredoxin (R02019, EC 1.17.4.1). Catalysed by ribonucleoside-diphosphate reductase subunit M1: RnrL; ribonucleoside-diphosphate reductase subunit M2: RnrS.
Step 4: dGDP <=> dGTP. ATP + dGDP <=> ADP + dGTP (R01857, EC 2.7.4.6). Catalysed by nucleoside-diphosphate kinase: nmdyn-D6, 119383003, nmdyn-D7, awd, 119400397.
Step 5: New starting compound: CDP => dCDP. dCDP + Thioredoxin disulfide + H2O <=> Thioredoxin + CDP (R02024, EC 1.17.4.1). Catalysed by ribonucleoside-diphosphate reductase subunit M1: RnrL; ribonucleoside-diphosphate reductase subunit M2: RnrS.
Step 6: dCDP <=> dCTP. ATP + dCDP <=> ADP + dCTP (R02326, EC 2.7.4.6). Catalysed by nucleoside-diphosphate kinase: nmdyn-D6, 119383003, nmdyn-D7, awd, 119400397.
Step 7: New starting compound: UDP <=> dUDP. dUDP + Thioredoxin disulfide + H2O <=> Thioredoxin + UDP (R02018, EC 1.17.4.1). Catalysed by ribonucleoside-diphosphate reductase subunit M1: RnrL; ribonucleoside-diphosphate reductase subunit M2: RnrS.
Step 8: dUDP <=> dUTP. ATP + dUDP <=> ADP + dUTP (R02331, EC 2.7.4.6). Catalysed by nucleoside-diphosphate kinase: nmdyn-D6, 119383003, nmdyn-D7, awd, 119400397.

[Pyrimidine deoxyribonucleotide biosynthesis, UDP => dTTP (module M00938, complete in this genome)]
Step 1: UDP <=> dUDP. Reaction R02018 (RnrL, RnrS), as in step 7 of module M00053.
Step 2: dUDP <=> dUTP. Reaction R02331 (nmdyn-D6, 119383003, nmdyn-D7, awd, 119400397), as in step 8 of module M00053.
Step 3: dUTP => dUMP. dUTP + H2O <=> dUMP + Diphosphate (R02100, EC 3.6.1.23). Catalysed by dUTP diphosphatase: dUTPase (119393654).
Step 4: dUMP => dTMP. dUMP + 5,10-Methylenetetrahydrofolate <=> Dihydrofolate + dTMP (R02101, EC 2.1.1.45). Catalysed by thymidylate synthase: 119396056.
Step 5: dTMP => dTDP. ATP + dTMP <=> ADP + dTDP (R02094, EC 2.7.4.9). Catalysed by dTMP kinase: 119393869.
Step 6: dTDP <=> dTTP. ATP + dTDP <=> ADP + dTTP (R02093, EC 2.7.4.6). Catalysed by nucleoside-diphosphate kinase: nmdyn-D6, 119383003, nmdyn-D7, awd, 119400397.

[Adenine ribonucleotide biosynthesis, IMP => ADP,ATP (module M00049, complete in this genome)]
Step 1: IMP => N6-(1,2-Dicarboxyethyl)-AMP. GTP + IMP + L-Aspartate <=> GDP + Orthophosphate + N6-(1,2-Dicarboxyethyl)-AMP (R01135, EC 6.3.4.4). Catalysed by adenylosuccinate synthase: Adss (119401911).
Step 2: N6-(1,2-Dicarboxyethyl)-AMP => AMP. N6-(1,2-Dicarboxyethyl)-AMP <=> Fumarate + AMP (R01083, EC 4.3.2.2). Catalysed by adenylosuccinate lyase: Adsl (119399524).
Step 3: AMP <=> ADP. ATP + AMP <=> 2 ADP (R00127, EC 2.7.4.3). Catalysed by adenylate kinase: 119382606; adenylate kinase: Ak6 (119382862). Alternatively: Nucleoside triphosphate + AMP <=> NDP + ADP (R00333, EC 2.7.4.10). Catalysed by nucleoside-triphosphate--adenylate kinase: Ak3 (119383416).
Step 4: ADP <=> ATP. ATP + NDP <=> ADP + Nucleoside triphosphate (R00331, EC 2.7.4.6). Catalysed by nucleoside-diphosphate kinase: nmdyn-D6, 119383003, nmdyn-D7, awd, 119400397.

[Guanine ribonucleotide biosynthesis, IMP => GDP,GTP (module M00050, complete in this genome)]
Step 1: IMP => Xanthosine 5'-phosphate. IMP + NAD+ + H2O <=> Xanthosine 5'-phosphate + NADH + H+ (R01130, EC 1.1.1.205). Catalysed by IMP dehydrogenase: 119376051, ras (119396551).
Step 2: Xanthosine 5'-phosphate => GMP. ATP + Xanthosine 5'-phosphate + Ammonia <=> AMP + Diphosphate + GMP (R01230, EC 6.3.5.2). Catalysed by GMP synthase (glutamine-hydrolysing): bur (119390378). Alternatively: ATP + Xanthosine 5'-phosphate + L-Glutamine + H2O <=> AMP + Diphosphate + GMP + L-Glutamate (R01231, EC 6.3.5.2). Catalysed by GMP synthase (glutamine-hydrolysing): bur.
Step 3: GMP <=> GDP. ATP + GMP <=> ADP + GDP (R00332, EC 2.7.4.8). Catalysed by guanylate kinase: 119379346.
Step 4: GDP <=> GTP. ATP + GDP <=> ADP + GTP (R00330, EC 2.7.4.6). Catalysed by nucleoside-diphosphate kinase: nmdyn-D6, 119383003, nmdyn-D7, awd, 119400397.

[Pyrimidine ribonucleotide biosynthesis, UMP => UDP/UTP,CDP/CTP (module M00052, complete in this genome)]
Step 1: UMP <=> UDP. ATP + UMP <=> ADP + UDP (R00158, EC 2.7.4.14). Catalysed by UMP-CMP kinase: Dak1 (119405017).
Step 2: UDP <=> UTP. ATP + UDP <=> ADP + UTP (R00156, EC 2.7.4.6). Catalysed by nucleoside-diphosphate kinase: nmdyn-D6, 119383003, nmdyn-D7, awd, 119400397.
Step 3: UTP => CTP. ATP + UTP + Ammonia <=> ADP + Orthophosphate + CTP (R00571, EC 6.3.4.2). Catalysed by CTP synthase: 119377155, 119396485. Alternatively: ATP + UTP + L-Glutamine + H2O <=> ADP + Orthophosphate + CTP + L-Glutamate (R00573, EC 6.3.4.2). Catalysed by CTP synthase: 119377155, 119396485.
Step 4: CTP <=> CDP. ATP + CDP <=> ADP + CTP (R00570, EC 2.7.4.6). Catalysed by nucleoside-diphosphate kinase: nmdyn-D6, 119383003, nmdyn-D7, awd, 119400397.

[Adenine ribonucleotide degradation, AMP => Urate (module M00958, partly present)]
Step 1: AMP => IMP. AMP + H2O <=> IMP + Ammonia (R00181, EC 3.5.4.6). Catalysed by AMP deaminase: 119393392.
Step 2: IMP => Inosine. IMP + H2O <=> Inosine + Orthophosphate (R01126, EC 3.1.3.5). Catalysed by 5'-nucleotidase: 119373492, Nt5b (119379237); 5'-nucleotidase: 119376689, 119381786, 119386368, 119387175, 119387176, 119395675, 119399540, 119399569.
Step 3: From the substrate of step 1: AMP => Adenosine. AMP + H2O <=> Adenosine + Orthophosphate (R00183, EC 3.1.3.5). Catalysed by 5'-nucleotidase: 119373492, Nt5b; 5'-nucleotidase: 119376689, 119381786, 119386368, 119387175, 119387176, 119395675, 119399540, 119399569.
Step 4: Adenosine => Inosine. Adenosine + H2O <=> Inosine + Ammonia (R01560, EC 3.5.4.4). Catalysed by adenosine deaminase: 119381212, 119383230, 119383264, 119383334, 119403587, 119404107.
Step 5: Inosine <=> Hypoxanthine. Inosine + Orthophosphate <=> Hypoxanthine + alpha-D-Ribose 1-phosphate (R01863, EC 2.4.2.1). Catalysed by purine-nucleoside phosphorylase: 119377889.
Step 6: Hypoxanthine => Xanthine. Reaction R01768 or R01769. No gene is listed for this step.
Step 7: Xanthine => Urate. Reaction R02103 or R02107. No gene is listed for this step.

[Guanine ribonucleotide degradation, GMP => Urate (module M00959, partly present)]
Step 1: GMP => Guanosine. GMP + H2O <=> Guanosine + Orthophosphate (R01227, EC 3.1.3.5). Catalysed by 5'-nucleotidase: 119373492, Nt5b; 5'-nucleotidase: 119376689, 119381786, 119386368, 119387175, 119387176, 119395675, 119399540, 119399569.
Step 2: Guanosine <=> Guanine. Guanosine + Orthophosphate <=> Guanine + alpha-D-Ribose 1-phosphate (R02147, EC 2.4.2.1). Catalysed by purine-nucleoside phosphorylase: 119377889.
Step 3: Guanine => Xanthine. Reaction R01676. No gene is listed for this step.
Step 4: Xanthine => Urate. Reaction R02103 or R02107. No gene is listed for this step.

[Further reactions]
- Adenine <=> AMP. AMP + Diphosphate <=> Adenine + 5-Phospho-alpha-D-ribose 1-diphosphate (R00190, EC 2.4.2.7). Catalysed by adenine phosphoribosyltransferase: Aprt (119374502).
- Hypoxanthine => IMP. IMP + Diphosphate <=> Hypoxanthine + 5-Phospho-alpha-D-ribose 1-diphosphate (R01132, EC 2.4.2.8). Catalysed by hypoxanthine phosphoribosyltransferase: 119388197.
- GDP => GMP. GDP + H2O <=> GMP + Orthophosphate (R00328, EC 3.6.1.6). Catalysed by soluble calcium-activated nucleotidase 1: 119400189.
- GMP => IMP. IMP + Ammonia + NADP+ <=> GMP + NADPH + H+ (R01134, EC 1.7.1.7). Catalysed by GMP reductase: 119372457.
- dGMP => Deoxyguanosine. dGMP + H2O <=> Deoxyguanosine + Orthophosphate (R01968, EC 3.1.3.5). Catalysed by 5'-nucleotidase: 119373492, Nt5b; 5'-nucleotidase: 119376689, 119381786, 119386368, 119387175, 119387176, 119395675, 119399540, 119399569.
- Deoxyguanosine <=> Guanine. Deoxyguanosine + Orthophosphate <=> Guanine + 2-Deoxy-D-ribose 1-phosphate (R01969, EC 2.4.2.1). Catalysed by purine-nucleoside phosphorylase: 119377889.
- Guanine => GMP. GMP + Diphosphate <=> Guanine + 5-Phospho-alpha-D-ribose 1-diphosphate (R01229, EC 2.4.2.8). Catalysed by hypoxanthine phosphoribosyltransferase: 119388197.
- dGMP <=> dGDP. ATP + dGMP <=> ADP + dGDP (R02090, EC 2.7.4.8). Catalysed by guanylate kinase: 119379346.
- UMP => Uridine. UMP + H2O <=> Uridine + Orthophosphate (R00963, EC 3.1.3.5). Catalysed by 5'-nucleotidase: 119373492, Nt5b; 5'-nucleotidase: 119376689, 119381786, 119386368, 119387175, 119387176, 119395675, 119399540, 119399569.
- Uridine => UMP. ATP + Uridine <=> ADP + UMP (R00964, EC 2.7.1.48). Catalysed by uridine kinase: l(2)k01209 (119371786), Uck (119390287).
- Uridine => UMP. GTP + Uridine <=> GDP + UMP (R00968, EC 2.7.1.48). Catalysed by uridine kinase: l(2)k01209, Uck.
- Uridine <=> Uracil. Uridine + Orthophosphate <=> Uracil + alpha-D-Ribose 1-phosphate (R01876, EC 2.4.2.3). Catalysed by uridine phosphorylase: 119393153, 119394597, 119399967.
- CMP => Cytidine. CMP + H2O <=> Cytidine + Orthophosphate (R00511, EC 3.1.3.5, 3.1.3.91). Catalysed by 5'-nucleotidase: 119373492, Nt5b; 5'-nucleotidase: 119376689, 119381786, 119386368, 119387175, 119387176, 119395675, 119399540, 119399569; 7-methylguanosine nucleotidase: cN-IIIB (119379152).
- Cytidine => CMP. ATP + Cytidine <=> ADP + CMP (R00513, EC 2.7.1.48). Catalysed by uridine kinase: l(2)k01209, Uck.
- CMP <=> CDP. ATP + CMP <=> ADP + CDP (R00512, EC 2.7.4.14). Catalysed by UMP-CMP kinase: Dak1.
- Cytidine => CMP. GTP + Cytidine <=> GDP + CMP (R00517, EC 2.7.1.48). Catalysed by uridine kinase: l(2)k01209, Uck.
- Cytidine => Uridine. Cytidine + H2O <=> Uridine + Ammonia (R01878, EC 3.5.4.5). Catalysed by cytidine deaminase: 119389354.
- dCTP => dCMP. dCTP + H2O <=> dCMP + Diphosphate (R01668, EC 3.6.1.12). Catalysed by dCTP diphosphatase: 119390018.
- dCMP => dUMP. dCMP + H2O <=> dUMP + Ammonia (R01663, EC 3.5.4.12). Catalysed by dCMP deaminase: 119400408.
- dUMP => dUDP. ATP + dUMP <=> ADP + dUDP (R02098, EC 2.7.4.9). Catalysed by dTMP kinase: 119393869.
- dUMP => Deoxyuridine. dUMP + H2O <=> Deoxyuridine + Orthophosphate (R02102, EC 3.1.3.5). Catalysed by 5'-nucleotidase: 119373492, Nt5b; 5'-nucleotidase: 119376689, 119381786, 119386368, 119387175, 119387176, 119395675, 119399540, 119399569.
- Deoxyuridine => dUMP. ATP + Deoxyuridine <=> ADP + dUMP (R02099, EC 2.7.1.21). Catalysed by thymidine kinase: 119399750.
- dCMP => Deoxycytidine. dCMP + H2O <=> Deoxycytidine + Orthophosphate (R01664, EC 3.1.3.5). Catalysed by 5'-nucleotidase: 119373492, Nt5b; 5'-nucleotidase: 119376689, 119381786, 119386368, 119387175, 119387176, 119395675, 119399540, 119399569.
- dCMP <=> dCDP. ATP + dCMP <=> ADP + dCDP (R01665, EC 2.7.4.14). Catalysed by UMP-CMP kinase: Dak1.
- Deoxycytidine => Deoxyuridine. Deoxycytidine + H2O <=> Deoxyuridine + Ammonia (R02485, EC 3.5.4.5). Catalysed by cytidine deaminase: 119389354.
- dTMP => Thymidine. dTMP + H2O <=> Thymidine + Orthophosphate (R01569, EC 3.1.3.5). Catalysed by 5'-nucleotidase: 119373492, Nt5b; 5'-nucleotidase: 119376689, 119381786, 119386368, 119387175, 119387176, 119395675, 119399540, 119399569.
- Thymidine => dTMP. ATP + Thymidine <=> ADP + dTMP (R01567, EC 2.7.1.21). Catalysed by thymidine kinase: 119399750.
- dTTP => dTMP. dTTP + H2O <=> dTMP + Diphosphate (R11323, EC 3.6.1.9). Catalysed by ectonucleotide pyrophosphatase/phosphodiesterase family member 1/3: 119406902.
- Adenosine <=> AMP. ATP + Adenosine <=> ADP + AMP (R00185, EC 2.7.1.20). Catalysed by adenosine kinase: Adk2 (119378356).
- Adenosine <=> Adenine. Adenosine + Orthophosphate <=> Adenine + alpha-D-Ribose 1-phosphate (R01561, EC 2.4.2.1). Catalysed by purine-nucleoside phosphorylase: 119377889.
- Xanthine => Xanthosine 5'-phosphate. Xanthosine 5'-phosphate + Diphosphate <=> Xanthine + 5-Phospho-alpha-D-ribose 1-diphosphate (R02142, EC 2.4.2.8). Catalysed by hypoxanthine phosphoribosyltransferase: 119388197.
- Xanthosine 5'-phosphate => Xanthosine. Xanthosine 5'-phosphate + H2O <=> Xanthosine + Orthophosphate (R02719, EC 3.1.3.5). Catalysed by 5'-nucleotidase: 119373492, Nt5b; 5'-nucleotidase: 119376689, 119381786, 119386368, 119387175, 119387176, 119395675, 119399540, 119399569.
- Xanthosine <=> Xanthine. Xanthosine + Orthophosphate <=> Xanthine + alpha-D-Ribose 1-phosphate (R02297, EC 2.4.2.1). Catalysed by purine-nucleoside phosphorylase: 119377889.
- ATP => ADP. ATP + H2O <=> ADP + Orthophosphate (R00086, EC 3.6.1.15). Catalysed by nucleoside-triphosphatase: 119372546.
- ATP => AMP. ATP + H2O <=> AMP + Diphosphate (R00087, EC 3.6.1.9). Catalysed by ectonucleotide pyrophosphatase/phosphodiesterase family member 1/3: 119406902.
- GTP => GMP. GTP + H2O <=> GMP + Diphosphate (R00426, EC 3.6.1.9). Catalysed by ectonucleotide pyrophosphatase/phosphodiesterase family member 1/3: 119406902.
- UTP => UMP. UTP + H2O <=> UMP + Diphosphate (R00662, EC 3.6.1.9). Catalysed by ectonucleotide pyrophosphatase/phosphodiesterase family member 1/3: 119406902.
- CTP => CMP. CTP + H2O <=> CMP + Diphosphate (R00515, EC 3.6.1.9). Catalysed by ectonucleotide pyrophosphatase/phosphodiesterase family member 1/3: 119406902.
- XTP => Xanthosine 5'-phosphate. XTP + H2O <=> Xanthosine 5'-phosphate + Diphosphate (R02720, EC 3.6.1.66). Catalysed by XTP/dITP diphosphohydrolase: 119399614.
- dIDP <=> dITP. ATP + dIDP <=> ADP + dITP (R03530, EC 2.7.4.6). Catalysed by nucleoside-diphosphate kinase: nmdyn-D6, 119383003, nmdyn-D7, awd, 119400397.
- dITP => 2'-Deoxyinosine 5'-phosphate. dITP + H2O <=> 2'-Deoxyinosine 5'-phosphate + Diphosphate (R03531, EC 3.6.1.66). Catalysed by XTP/dITP diphosphohydrolase: 119399614.
- 2'-Deoxyinosine 5'-phosphate => Deoxyinosine. 2'-Deoxyinosine 5'-phosphate + H2O <=> Deoxyinosine + Orthophosphate (R12958, EC 3.1.3.5). Catalysed by 5'-nucleotidase: 119373492, Nt5b; 5'-nucleotidase: 119376689, 119381786, 119386368, 119387175, 119387176, 119395675, 119399540, 119399569.
- Deoxyinosine <=> Hypoxanthine. Deoxyinosine + Orthophosphate <=> Hypoxanthine + 2-Deoxy-D-ribose 1-phosphate (R02748, EC 2.4.2.1). Catalysed by purine-nucleoside phosphorylase: 119377889.
- dIDP => 2'-Deoxyinosine 5'-phosphate. dIDP + H2O <=> 2'-Deoxyinosine 5'-phosphate + Orthophosphate (R10235, EC 3.6.1.64). Catalysed by U8 snoRNA-decapping enzyme: 119395688.
- IDP <=> ITP. ATP + IDP <=> ADP + ITP (R00722, EC 2.7.4.6). Catalysed by nucleoside-diphosphate kinase: nmdyn-D6, 119383003, nmdyn-D7, awd, 119400397.
- IDP => IMP. IDP + H2O <=> IMP + Orthophosphate (R00961, EC 3.6.1.6, 3.6.1.64). Catalysed by soluble calcium-activated nucleotidase 1: 119400189; U8 snoRNA-decapping enzyme: 119395688.
- dAMP <=> dADP. ATP + dAMP <=> ADP + dADP (R01547, EC 2.7.4.3). Catalysed by adenylate kinase: 119382606; adenylate kinase: Ak6.
- dAMP => Deoxyadenosine. dAMP + H2O <=> Deoxyadenosine + Orthophosphate (R02088, EC 3.1.3.5). Catalysed by 5'-nucleotidase: 119373492, Nt5b; 5'-nucleotidase: 119376689, 119381786, 119386368, 119387175, 119387176, 119395675, 119399540, 119399569.
- Deoxyadenosine => Deoxyinosine. Deoxyadenosine + H2O <=> Deoxyinosine + Ammonia (R02556, EC 3.5.4.4). Catalysed by adenosine deaminase: 119381212, 119383230, 119383264, 119383334, 119403587, 119404107.
- Deoxyadenosine <=> Adenine. Deoxyadenosine + Orthophosphate <=> Adenine + 2-Deoxy-D-ribose 1-phosphate (R02557, EC 2.4.2.1). Catalysed by purine-nucleoside phosphorylase: 119377889.

[Modules complete in this genome]
- Adenine ribonucleotide biosynthesis, IMP => ADP,ATP (M00049)
- Guanine ribonucleotide biosynthesis, IMP => GDP,GTP (M00050)
- Pyrimidine ribonucleotide biosynthesis, UMP => UDP/UTP,CDP/CTP (M00052)
- Deoxyribonucleotide biosynthesis, ADP/GDP/CDP/UDP => dATP/dGTP/dCTP/dUTP (M00053)
- Pyrimidine deoxyribonucleotide biosynthesis, UDP => dTTP (M00938)
